pyrimidine deoxyribonucleotides de novo biosynthesis II in Nostoc punctiforme
Subsystem of Nostoc-punctiforme (paromita98/RECONSTRUCTION-OF-GENOME-SCALE-METABOLIC-MODEL), a genome-scale metabolic model of Nostoc punctiforme. It holds 29 reactions.

- H2O + NAD -> 2 H+ + AMP + Nicotinamide ribonucleotide in the cytosol. NAD+ phosphohydrolase (EC 3.6.1.9, 3.6.1.19), no gene assigned.
- ATP + 2'-Deoxy-5-hydroxymethylcytidine-5'-diphosphate <-> ADP + 2'-Deoxy-5-hydroxymethylcytidine-5'-triphosphate in the cytosol. ATP:2'-deoxy-5-hydroxymethylcytidine-5'-diphosphate phosphotransferase (EC 2.7.4.6), no gene assigned.
- ATP + UDP <-> ADP + UTP in the cytosol. ATP:UDP phosphotransferase (EC 2.7.4.6), no gene assigned.
- H2O + UTP -> PPi + 2 H+ + UMP in the cytosol. Uridine triphosphate pyrophosphohydrolase (EC 3.6.1.9, 3.6.1.19), no gene assigned.
- H2O + FAD -> 2 H+ + AMP + FMN in the cytosol. FAD nucleotidohydrolase (EC 3.6.1.9, 3.6.1.19), no gene assigned.
- H2O + UDP-glucose -> 2 H+ + UMP + Glucose-1-phosphate in the cytosol. UDP-glucose glucophosphohydrolase (EC 3.6.1.9, 3.6.1.19), no gene assigned.
- ATP + GDP <-> ADP + GTP in the cytosol. ATP:GDP phosphotransferase (EC 2.7.4.6), no gene assigned.
- ATP + NDP <-> ADP + NTP in the cytosol. ATP:nucleoside-diphosphate phosphotransferase (EC 2.7.4.6), no gene assigned.
- H2O + GTP -> PPi + 2 H+ + GMP in the cytosol. GTP diphosphohydrolase (diphosphate-forming) (EC 3.6.1.9, 3.6.1.19), no gene assigned.
- H2O + 3-phosphoadenylylsulfate -> 2 H+ + Adenosine 3-5-bisphosphate + Sulfate in the cytosol. 3'-phosphoadenylyl-sulfate sulfohydrolase (EC 3.6.1.9, 3.6.1.19), no gene assigned.
- ATP + CDP <-> ADP + CTP in the cytosol. ATP:CDP phosphotransferase (EC 2.7.4.6), no gene assigned.
- ATP + IDP <-> ADP + ITP in the cytosol. ATP:IDP phosphotransferase (EC 2.7.4.6), no gene assigned.
- H2O + ITP -> PPi + 2 H+ + IMP in the cytosol. Inosine 5'-triphosphate pyrophosphohydrolase (EC 3.6.1.9, 3.6.1.19), no gene assigned.
- ATP + dADP <-> ADP + dATP in the cytosol. ATP:dADP phosphotransferase (EC 2.7.4.6), no gene assigned.
- ATP + dGDP <-> ADP + dGTP in the cytosol. ATP:dGDP phosphotransferase (EC 2.7.4.6), no gene assigned.
- H2O + dGTP -> PPi + 2 H+ + dGMP in the cytosol. 2'-Deoxyguanosine 5'-triphosphate diphosphohydrolase (EC 3.6.1.9, 3.6.1.19), no gene assigned.
- H+ + ATP + dTMP <-> ADP + dTDP in the cytosol. ATP:dTMP phosphotransferase (EC 2.7.4.12, 2.7.4.13, 2.7.4.9), no gene assigned.
- ATP + dTDP <-> ADP + TTP in the cytosol. ATP:dTDP phosphotransferase (EC 2.7.4.6), no gene assigned.
- ATP + dCDP <-> ADP + dCTP in the cytosol. ATP:dCDP phosphotransferase (EC 2.7.4.6), no gene assigned.
- H2O + XTP -> PPi + 2 H+ + XMP in the cytosol. XTP pyrophosphohydrolase (EC 3.6.1.9, 3.6.1.19), no gene assigned.
- H2O + Deamido-NAD -> 2 H+ + AMP + Nicotinate ribonucleotide in the cytosol. Deamino-NAD+ nucleotidohydrolase (EC 3.6.1.9, 3.6.1.19), no gene assigned.
- H2O + Dephospho-CoA -> 2 H+ + AMP + Phosphopantetheine in the cytosol. Dephospho-CoA nucleotidohydrolase (EC 3.6.1.9, 3.6.1.19), no gene assigned.
- ATP + dIDP <-> ADP + dITP in the cytosol. ATP:dIDP phosphotransferase (EC 2.7.4.6), no gene assigned.
- H2O + dITP -> PPi + 2 H+ + dIMP in the cytosol. 2'-Deoxyinosine-5'-triphosphate pyrophosphohydrolase (EC 3.6.1.9, 3.6.1.19), no gene assigned.
- H2O + Dinucleotide -> 2 Mononucleotide in the cytosol. Dinucleotide nucleotidohydrolase (EC 3.6.1.9, 3.6.1.19), no gene assigned.
- H2O + 6-Thioinosine-5'-triphosphate -> PPi + H+ + 6-Thioinosine 5'-monophosphate in the cytosol. inosine triphosphate pyrophosphatase (EC 3.6.1.9, 3.6.1.19), no gene assigned.
- H+ + ATP + dUMP <-> ADP + dUDP in the cytosol. ATP:dUMP phosphotransferase (EC 2.7.4.12, 2.7.4.13, 2.7.4.9), no gene assigned.
- ATP + dUDP <-> ADP + dUTP in the cytosol. ATP:dUDP phosphotransferase (EC 2.7.4.6), no gene assigned.
- H2O + dUTP -> PPi + 2 H+ + dUMP in the cytosol. dUTP nucleotidohydrolase (EC 3.6.1.9, 3.6.1.19), no gene assigned.